778 (emmaatlls/git_repository_emma): genome-scale metabolic model of an organism or community that the file does not name
File 778.xml in the GitHub repository emmaatlls/git_repository_emma.

The model has 2929 reactions, 1881 metabolites and 1603 genes. Metabolites by compartment: cytosol 1226, periplasm 328, extracellular space 327.
The model file names no subsystems; reactions are grouped by the subsystem or pathway that their identifiers have in BiGG, VMH, KEGG or MetaCyc, so a group may be only a fragment of its pathway.

Subsystems (reactions, genes):
- Reactions with no subsystem: 344, 25
- Transport, Inner Membrane: 238, 241
- Alternate Carbon Metabolism: 154, 168
- Fatty Acid Metabolism: 138, 12
- Transport: 136, 184
- Cofactor and Prosthetic Group Biosynthesis: 125, 118
- Transport, Outer Membrane Porin: 120, 6
- Nucleotide Salvage Pathway: 113, 109
- Glycerophospholipid metabolism: 110, 21
- Transport, Outer Membrane: 94, 16
- PHAs Metabolism: 82, 3
- Inorganic Ion Transport and Metabolism: 72, 93
- Membrane Lipid Metabolism: 56, 21
- Arginine and proline metabolism: 51, 65
- Cell Envelope Biosynthesis: 47, 44
- Oxidative Phosphorylation: 35, 57
- Transport, extracellular: 34, 29
- Murein Recycling: 30, 32
- Transport, ABC system: 30, 47
- Glycolysis / Gluconeogenesis: 29, 42
- Purine and Pyrimidine Biosynthesis: 26, 35
- Valine, leucine, and isoleucine metabolism: 23, 28
- Alternate Carbon and Nitrogen source, Amines and Polyamines Metabolism: 22, 22
- Methionine Metabolism: 21, 22
- Tyrosine, Tryptophan, and Phenylalanine Metabolism: 21, 30
- Pyruvate metabolism: 20, 25
- Amino Acid Metabolism: 20, 10
- Alternate Carbon and Nitrogen source, Dipeptide Metabolism: 19, 3
- Transport, solvent extrusion: 17, 10
- Glycine and Serine Metabolism: 16, 24
- Murein Biosynthesis: 16, 14
- Nitrogen metabolism: 16, 16
- Folate Metabolism: 16, 29
- Threonine and Lysine Metabolism: 16, 25
- Histidine metabolism: 16, 19
- Butanoate metabolism: 15, 20
- Citric Acid Cycle: 15, 18
- Amino acids and related molecules: 15, 13
- Cysteine Metabolism: 14, 32
- Carbohydrates and related molecules: 14, 11
- Pentose phosphate pathway: 14, 18
- Lysine metabolism: 13, 14
- Aromatic Compounds Degradation, B Ketoadipate pathway: 13, 18
- Aromatic Compound degradation: 12, 5
- Nucleotide Metabolism: 11, 5
- ATP-driven transport: 11, 18
- Iron uptake and metabolism: 11, 10
- Xenobiotic tolerance: 11, 5
- Membrane Metabolism: 11, 1
- Starch and sucrose metabolism: 11, 6
- Lipopolysaccharide Biosynthesis / Recycling: 11, 11
- Exchange and demand reactions: 10, 0
- 4 hydroxyphenylacetate catabolism: 9, 5
- Valine, leucine and isoleucine degradation: 9, 16
- Lipid Metabolism: 8, 4
- Fatty Acid Degradation: 8, 8
- Cofactor and Prosthetic Group Metabolism: 8, 9
- Alternate Carbon, Levulinate Metabolism: 7, 1
- Carbohydrate Metabolism: 7, 6
- Lipids: 7, 7
- Purine metabolism: 7, 5
- Fatty acid activation: 7, 2
- Phosphate and sulfur: 7, 1
- Mannan Metabolism: 7, 1
- Glutamate metabolism: 7, 14
- Anaplerotic Reactions: 7, 8
- Central Metabolism: 6, 7
- Alternate Carbon and Nitrogen source, D Amino acids Metabolism: 6, 2
- Tyrosine metabolism: 6, 9
- Nucleotides and nucleic acids: 6, 5
- Aromatic Compounds Degradation, Nicotinic acid pathway: 6, 5
- Propanoate metabolism: 6, 5
- Vitamins and Cofactor Biosynthesis: 6, 6
- Nucleotides: 6, 6
- Alanine and Aspartate Metabolism: 6, 13
- Sulfur metabolism: 6, 6
- Methylglyoxal Metabolism: 6, 14
- Secondary transporters: 6, 3
- Metabolite Repair: 6, 1
- Other Amino Acid Metabolism: 5, 5
- Tryptophan metabolism: 5, 9
- Phenylalanine, tyrosine and tryptophan biosynthesis: 5, 2
- Glycine, serine and threonine metabolism: 5, 8
- Heavy Metal Tolerance: 5, 2
- Glyoxylate and dicarboxylate metabolism: 5, 13
- Glyoxylate Metabolism: 5, 9
- Pyrimidine catabolism: 5, 5
- Alternate Carbon, Ascorbate and Aldarate Metabolism: 4, 2
- Alternate Carbon and Nitrogen source, Nucleotide Metabolism: 4, 3
- Fructose and mannose metabolism: 4, 8
- Alternate Carbon and Nitrogen source, Ectoine Metabolism: 4, 4
- Selenoamino acid metabolism: 4, 4
- Lysine biosynthesis: 4, 4
- Transport of unknown mechanism: 4, 0
- NAD Metabolism: 4, 5
- Phenylalanine metabolism: 4, 4
- Alternate Carbon and Nitrogen source, Hydroxy proline metabolism: 3, 2
- Glycolysis: 3, 5
- Pantothenate and CoA biosynthesis: 3, 2
- Amino acid metabolism: Valine, Leucine and Isoleucine biosynthesis: 3, 3
- Riboflavin metabolism: 3, 3
- TCA cycle: 3, 5
- Stickland Reaction: 3, 3
- Glycerolipid metabolism: 3, 14
- Redox Metabolism: 3, 5
- Lysine degradation: 3, 2
- Cell Envelope Biosynthesis, Cellulose Metabolism: 3, 2
- Membrane bioenergetics: 3, 2
- Terpenoid backbone biosynthesis: 3, 3
- Fatty acid synthesis: 3, 4
- Inositol phosphate metabolism: 3, 4
- Benzoate degradation: 2, 4
- Aromatic Acid Breakdown: 2, 2
- Energy Production and Conversion: 2, 1
- Vitamins & Cofactor Biosynthesis: 2, 2
- Purine metabolism (De novo): 2, 3
- beta-Alanine metabolism: 2, 4
- Pentose and glucuronate interconversions: 2, 2
- Nicotinate and nicotinamide metabolism: 2, 2
- ROS Detoxification: 2, 4
- Oxidoreduction of electron transfer metabolites: 2, 2
- Galactose metabolism: 2, 1
- Energy Metabolism: 2, 1
- Folate biosynthesis: 2, 2
- PEP-dependent transporter: 2, 1
- One carbon pool by folate: 2, 2
- Calvin cycle/Pentose phosphate pathway: 2, 2
- Glutathione metabolism: 2, 1
- Polyprenyl Metabolism: 2, 2
- Channel-type facilitator: 2, 6
- Mannitol Metabolism: 2, 1
- Biomass and maintenance functions: 2, 2
- Gluconeogenesis: 2, 1
- Vitamin B6 metabolism: 2, 2
- Glycogen and sucrose metabolism: 2, 2
- Thiamine metabolism: 2, 2
- Urea cycle and metabolism of amino groups: 1, 3
- Cofactor and Prosthetic Group Biosynthesis, Thiamine Metabolism: 1, 0
- Alternate Carbon, Butanediol Metabolism: 1, 4
- Pyruvate Met: 1, 1
- Coenzymes and prosthetic groups: 1, 2
- 1 2 Propanediol Catabolism: 1, 1
- Cofactor and Prosthetic Group Biosynthesis, Pantothenate and CoA Biosynthesis: 1, 1
- Urea cycle/amino group metabolism: 1, 1
- Alanine, aspartate and glutamate metabolism: 1, 1
- arsenate detoxification II: 1, 1
- Pyrimidine metabolism: 1, 1
- Cellulose Metabolism: 1, 1
- Other function: 1, 1
- Carbon metabolism: 1, 3
- Sulfite metabolism: 1, 1
- Fatty acid biosynthesis: 1, 0
- Inositol Metabolism: 1, 2
- Methane metabolism: 1, 8
- Vitamin B12 and protoheme metabolism: 1, 1
- Amino acid metabolism: Alanine, Aspartate and Glutamate metabolism: 1, 1
- Photorespiration/Glyoxylate Degredation: 1, 1
- Hydrogen production: 1, 0
- Phenylacetyl-CoA pathway: 1, 1
- Aromatic Compounds Degradation, Toluene Pathway: 1, 0
- Inorganic polyphosphates metabolism: 1, 1
- Fatty acid elongation: 1, 5
- Cofactor and Prosthetic Group Biosynthesis, Terpenoid backbone biosynthesis: 1, 0
- Cysteine and methionine metabolism: 1, 1
- Other: 1, 0
- NO3 transport: 1, 0
- D-Arginine and D-ornithine metabolism: 1, 1
- ORN transport: 1, 1
- Aromatic Compounds Degradation, Homogentisate pathway: 1, 1
- Translation: 1, 2
- Pyridoxine Metabolism: 1, 1
- Raffinose Metabolism: 1, 1
- Aminosugar metabolism: 1, 1
- Cell Wall/Membrane/Envelope Metabolism: 1, 1
- Amino sugar and nucleotide sugar metabolism: 1, 1
- UREA CYCLE: 1, 6

Biomass reaction Biomass reaction: 0.000223 10-Formyltetrahydrofolate [cytosol] + 0.513689 L-Alanine [cytosol] + 0.000223 S-Adenosyl-L-methionine [cytosol] + 0.295792 L-Arginine [cytosol] + 0.241055 L-Asparagine [cytosol] + 0.241055 L-Aspartate [cytosol] + 54.1248 ATP [cytosol] + 0.005205 Calcium [cytosol] + 0.005205 Chloride [cytosol] + 0.000576 Coenzyme A [cytosol] + 0.0001 Co2+ [cytosol] + 0.133508 CTP [cytosol] + 0.000709 Copper [cytosol] + 0.09158 L-Cysteine [cytosol] + 0.026166 DATP [cytosol] + 0.027017 DCTP [cytosol] + 0.027017 DGTP [cytosol] + 0.026166 DTTP [cytosol] + 0.000223 Flavin adenine dinucleotide oxidized [cytosol] + 0.006715 Fe2+ [cytosol] + 0.007808 Iron (Fe3+) [cytosol] + 0.26316 L-Glutamine [cytosol] + 0.26316 L-Glutamate [cytosol] + 0.612638 Glycine [cytosol] + 0.215096 GTP [cytosol] + 48.6015 H2O [cytosol] + 0.094738 L-Histidine [cytosol] + 0.290529 L-Isoleucine [cytosol] + 0.195193 Potassium [cytosol] + 0.019456 KDO(2)-lipid IV(A) [periplasm] + 0.450531 L-Leucine [cytosol] + 0.343161 L-Lysine [cytosol] + 0.153686 L-Methionine [cytosol] + 0.008675 Magnesium [cytosol] + 0.000223 5,10-Methylenetetrahydrofolate [cytosol] + 0.000691 Manganese [cytosol] + 0.0001 Menaquinol 8 [cytosol] + 0.013894 Two disacharide linked murein units, pentapeptide crosslinked tetrapeptide (A2pm->D-ala) (middle of chain) [periplasm] + 0.001831 Nicotinamide adenine dinucleotide [cytosol] + 0.000447 Nicotinamide adenine dinucleotide phosphate [cytosol] + 0.017868 Phosphatidylethanolamine (dihexadecanoyl, n-C16:0) [cytosol] + 0.045946 Phosphatidylethanolamine (dihexadecanoyl, n-C16:0) [periplasm] + 0.054154 Phosphatidylethanolamine (dihexadec-9enoyl, n-C16:1) [cytosol] + 0.02106 Phosphatidylethanolamine (dihexadec-9enoyl, n-C16:1) [periplasm] + 0.185265 L-Phenylalanine [cytosol] + 0.000223 Protoheme [cytosol] + 0.221055 L-Proline [cytosol] + 0.000223 Pyridoxal 5'-phosphate [cytosol] + 0.000223 Riboflavin C17H20N4O6 [cytosol] + 0.215792 L-Serine [cytosol] + 0.000223 Siroheme [cytosol] + 0.004338 Sulfate [cytosol] + 0.000223 5,6,7,8-Tetrahydrofolate [cytosol] + 0.000223 Thiamine diphosphate [cytosol] + 0.253687 L-Threonine [cytosol] + 0.056843 L-Tryptophan [cytosol] + 0.137896 L-Tyrosine [cytosol] + 0.144104 UTP [cytosol] + 0.423162 L-Valine [cytosol] + 0.000341 Zinc [cytosol] => 53.95 ADP [cytosol] + 53.95 H+ [cytosol] + 53.9457 Phosphate [cytosol] + 0.773903 Diphosphate [cytosol]